AGORA2 Bacteroides ureolyticus DSM 20703: Lysine metabolism
Organism: Bacteroides ureolyticus DSM 20703
7 reactions and 7 genes.

- L-Aspartate 4-semialdehyde + Pyruvate <=> 4-hydroxy-tetrahydrodipicolinate + H2O + H+ in the cytosol. 4-hydroxy-tetrahydrodipicolinate synthase, encoded by 1121102.3.1071.peg.
- 4-hydroxy-tetrahydrodipicolinate + H+ + NADH <=> H2O + NAD+ + 2,3,4,5-Tetrahydrodipicolinate in the cytosol. 4-hydroxy-tetrahydrodipicolinate reductase, encoded by 1121102.3.582.peg.
- H2O + Succinyl-CoA + 2,3,4,5-Tetrahydrodipicolinate => CoA + N-Succinyl-2-L-amino-6-oxoheptanedioate in the cytosol. tetrahydrodipicolinate succinylase (EC 2.3.1.117), encoded by 1121102.3.730.peg.
- N2-Acetyl-L-aminoadipyl-delta-phosphate + NADPH => N2-Acetyl-L-aminoadipate semialdehyde + NADP+ + phosphate in the cytosol. Lysine biosynthesis AAA pathway 2/AcetylCoA to Lysine, encoded by g.29563.CDS.423.
- H2O + N6-Acetyl-LL-2,6-diaminoheptanedioate <=> LL-2,6-Diaminoheptanedioate + Acetate in the cytosol. N-acetyl-L,L-diaminopimelate deacetylase (EC 3.5.1.47), encoded by 1121102.3.488_17.peg.
- H+ + L-lysine => 1,5-Diaminopentane + CO2 in the cytosol. lysine decarboxylase (EC 4.1.1.18), encoded by g.29563.CDS.658.
- H2O + N-Succinyl-LL-2,6-diaminoheptanedioate => LL-2,6-Diaminoheptanedioate + Succinate in the cytosol. succinyl-diaminopimelate desuccinylase (EC 3.5.1.18), encoded by 1121102.3.1645.peg.